Cysteine and methionine metabolism in Chlorobium phaeobacteroides DSM 266
Subsystem of KBase model GCF_000015125.1, a genome-scale metabolic model of Chlorobium phaeobacteroides DSM 266. It holds 12 reactions and 13 genes.
The model file names no subsystems; reactions are grouped by the subsystem or pathway that their identifiers have in BiGG, VMH, KEGG or MetaCyc, so a group may be only a fragment of its pathway.

- Acetyl-CoA + L-Serine → CoA + O-Acetyl-L-serine in the cytosol. acetyl-CoA:L-serine O-acetyltransferase (EC 2.3.1.30), encoded by CPHA266_RS09340 and CPHA266_RS09430 and CPHA266_RS09395. KEGG R00586.
- H2S + O-Acetyl-L-serine → Acetate + L-Cysteine in the cytosol. O3-acetyl-L-serine:hydrogen-sulfide 2-amino-2-carboxyethyltransferase (EC 2.5.1.47, 2.5.1.65), encoded by CPHA266_RS12250. KEGG R00897.
- H2O + L-Cysteine → NH3 + Pyruvate + H+ + H2S in the cytosol. L-Cysteine hydrogen-sulfide-lyase (deaminating; pyruvate-forming) (EC 4.1.99.1, 4.4.1.1, 4.4.1.28), encoded by CPHA266_RS03810. KEGG R00782.
- H2S + O-Succinyl-L-homoserine → Succinate + Homocysteine in the cytosol. O4-succinyl-L-homoserine:hydrogen sulfide S-(3-amino-3-carboxypropyl)transferase (EC 2.5.1.-, 2.5.1.48), encoded by CPHA266_RS09140. KEGG R01288.
- Homocysteine + 5-Methyltetrahydrofolate ⇌ L-Methionine + Tetrahydrofolate in the cytosol. 5-Methyltetrahydrofolate:L-homocysteine S-methyltransferase (EC 2.1.1.13), encoded by CPHA266_RS10935. KEGG R00946.
- H2O + ATP + L-Methionine → Phosphate + PPi + S-Adenosyl-L-methionine + H+ in the cytosol. ATP:L-methionine S-adenosyltransferase (EC 2.5.1.6), encoded by CPHA266_RS03880 or CPHA266_RS04780. KEGG R00177.
- H2O + L-Methionine + trdox ⇌ L-Methionine S-oxide + trdrd in the cytosol. L-methionine:oxidized-thioredoxin S-oxidoreductase (EC 1.8.4.13, 1.8.4.14), encoded by CPHA266_RS07515. KEGG R02025.
- H2S2O3 + O-Acetyl-L-homoserine + trdrd → Acetate + H+ + Sulfite + Homocysteine + trdox in the cytosol. O-acetyl-L-homoserine acetate-lyase (L-homocysteine forming), encoded by CPHA266_RS09140. KEGG R02026.
- H2O + S-Adenosyl-homocysteine ⇌ Homocysteine + Adenosine in the cytosol. S-Adenosyl-L-homocysteine hydrolase (EC 3.3.1.1), encoded by CPHA266_RS04775. KEGG R00192.
- H2S + O-Acetyl-L-homoserine → Acetate + Homocysteine in the cytosol. O-acetyl-L-homoserine:hydrogen sulfide S-(3-amino-3-carboxypropyl)transferase (EC 2.5.1.49, 4.2.99.10), encoded by CPHA266_RS09140. KEGG R01287.
- methylthioribose-1-phosphate ⇌ methylthioribulose-1-phosphate in the cytosol. 5-Methylthio-5-deoxy-D-ribose-1-phosphate ketol-isomerase (EC 5.3.1.23), encoded by CPHA266_RS03650. KEGG R04420.
- Acetyl-CoA + L-Homoserine → CoA + O-Acetyl-L-homoserine in the cytosol. Acetyl-CoA:L-homoserine O-acetyltransferase (EC 2.3.1.31), encoded by CPHA266_RS09135. KEGG R01776.